L-isoleucine biosynthesis I (from threonine) in an organism or community that the file does not name
Subsystem of bin_141 (David-Lee86/min-com-choc), a genome-scale metabolic model of an organism or community that the file does not name. It holds 7 reactions and 6 genes.

reaction | equation | compartment | EC | gene rule | PMID
RXN-15122 | L-threonine -> (2Z)-2-aminobut-2-enoate + H2O + H+ | cytosol | - | - | -
RXN-15121 | (2Z)-2-aminobut-2-enoate -> 2-iminobutanoate | cytosol | - | - | -
RXN-15123 | 2-iminobutanoate + H2O + H+ -> 2-oxobutanoate + ammonium | cytosol | - | - | -
ACETOOHBUTSYN-RXN: 2-aceto-2-hydroxy-butyrate synthase | H+ + pyruvate + 2-oxobutanoate -> (S)-2-aceto-2-hydroxybutanoate + CO2 | cytosol | - | (bin_141_contig3_330241_331983_-) or (bin_141_contig1_96124_97863_-) or (bin_141_contig3_329655_330173_-) | -
ACETOOHBUTREDUCTOISOM-RXN: ketol-acid reductoisomerase (2-Acetolactate) | H+ + (S)-2-aceto-2-hydroxybutanoate + NADPH -> (R)-2,3-dihydroxy-3-methylpentanoate + NADP+ | cytosol | - | bin_141_contig3_328576_329601_- | -
DIHYDROXYMETVALDEHYDRAT-RXN: 2,3-Dihydroxy-3-methylvalerate dehydratase | (R)-2,3-dihydroxy-3-methylpentanoate -> (3S)-3-methyl-2-oxopentanoate + H2O | cytosol | - | bin_141_contig5_905627_907414_+ | -
BRANCHED-CHAINAMINOTRANSFERILEU-RXN: L-Isoleucine:2-oxoglutarate aminotransferase | L-glutamate + (3S)-3-methyl-2-oxopentanoate -> L-isoleucine + 2-oxoglutarate | cytosol | - | bin_141_contig3_351568_352764_- | -

Genes: bin_141_contig3_330241_331983_-, bin_141_contig1_96124_97863_-, bin_141_contig3_329655_330173_-, bin_141_contig5_905627_907414_+, bin_141_contig3_351568_352764_-, bin_141_contig3_328576_329601_-